Fatty Acid Degradation in Bacillus subtilis
Subsystem of Bacillus subtilis 46.1-3 (Dengtongchu/Genome-metabolic-model), a genome-scale metabolic model of Bacillus subtilis. It holds 6 reactions and 10 genes.
The model file names no subsystems; reactions are grouped by the subsystem or pathway that their identifiers have in BiGG, VMH, KEGG or MetaCyc, so a group may be only a fragment of its pathway.

- Crotonoyl-CoA + H+ + NADH → Butanoyl-CoA + NAD+ in the cytosol. Acyl-CoA dehydrogenase (butanoyl-CoA) (EC 1.3.1.44, 1.3.1.9, 1.3.99.2), encoded by NODE_13_length_87913_cov_97_447059_68 or NODE_14_length_79216_cov_97_928701_72 or NODE_19_length_66678_cov_103_310894_54 or NODE_66_length_8718_cov_107_540434_3 or NODE_8_length_138059_cov_95_423521_117. KEGG R01171; MetaNetX MNXR95305.
- H+ + Trans-Hex-2-enoyl-CoA + NADH ⇌ Hexanoyl-CoA (n-C6:0CoA) + NAD+ in the cytosol. Acyl-CoA dehydrogenase (hexanoyl-CoA) (EC 1.3.1.44), encoded by NODE_66_length_8718_cov_107_540434_3 or NODE_8_length_138059_cov_95_423521_117. MetaNetX MNXR95308.
- NAD+ + Octanoyl-CoA (n-C8:0CoA) ⇌ H+ + NADH + Trans-Oct-2-enoyl-CoA in the cytosol. Acyl-CoA dehydrogenase (octanoyl-CoA) (EC 1.3.99.3), encoded by NODE_66_length_8718_cov_107_540434_3 or NODE_8_length_138059_cov_95_423521_117. MetaNetX MNXR95310.
- ATP + CoA + Tetradecanoate (n-C14:0) → AMP + Diphosphate + Tetradecanoyl-CoA (n-C14:0CoA) in the cytosol. Fatty acid  CoA ligase  tetradecanoate, encoded by NODE_13_length_87913_cov_97_447059_67 or NODE_20_length_66220_cov_101_777363_17 or NODE_20_length_66220_cov_101_777363_26 or NODE_3_length_177341_cov_106_216489_94. MetaNetX MNXR99145.
- NAD+ + Tetradecanoyl-CoA (n-C14:0CoA) ⇌ H+ + NADH + Trans-Tetradec-2-enoyl-CoA in the cytosol. Acyl-CoA dehydrogenase (tetradecanoyl-CoA) (EC 1.3.99.3), encoded by NODE_66_length_8718_cov_107_540434_3 or NODE_8_length_138059_cov_95_423521_117. MetaNetX MNXR95315.
- (S)-3-Hydroxybutanoyl-CoA + 4 H+ → Crotonyl-CoA + H2O in the cytosol. HBCH, encoded by NODE_20_length_66220_cov_101_777363_63.

Genes: NODE_13_length_87913_cov_97_447059_68, NODE_14_length_79216_cov_97_928701_72, NODE_19_length_66678_cov_103_310894_54, NODE_66_length_8718_cov_107_540434_3, NODE_8_length_138059_cov_95_423521_117, NODE_13_length_87913_cov_97_447059_67, NODE_20_length_66220_cov_101_777363_17, NODE_20_length_66220_cov_101_777363_26, NODE_3_length_177341_cov_106_216489_94, NODE_20_length_66220_cov_101_777363_63